Path2Models BMID000000140543: Glycine, serine and threonine metabolism
Organism: Methanobrevibacter smithii (strain PS / ATCC 35061 / DSM 861)
18 reactions and 31 genes.
The model assigns no subsystems; reactions are grouped by the KEGG pathway of their KEGG reaction, so a group may be only a fragment of its pathway. Arrows are two-way because the pipeline did not curate directions.

- ATP + L-aspartate(1-) <-> 4-phosphonato-L-aspartic acid(2-) + ADP in the intracellular. ATP:L-aspartate 4-phosphotransferase (EC 2.7.2.4), encoded by MSM_RS04150 or MetaCyc_GHWZ_615_MONOMER or MetaCyc_GHWZ_848_MONOMER.
- H(+) + 4-phosphonato-L-aspartic acid(2-) + NADPH <-> L-aspartate 4-semialdehyde + NADP(+) + phosphate in the intracellular. L-Aspartate-4-semialdehyde:NADP+ oxidoreductase (phosphorylating) (EC 1.2.1.11), encoded by asd or MetaCyc_GHWZ_845_MONOMER.
- H(+) + NADH(2-) + L-aspartate 4-semialdehyde <-> L-homoserine zwitterion + NAD(+) in the intracellular. L-Homoserine:NAD+ oxidoreductase (EC 1.1.1.3), encoded by MSM_RS00755.
- H(+) + L-aspartate 4-semialdehyde + NADPH <-> L-homoserine zwitterion + NADP(+) in the intracellular. L-homoserine:NADP+ oxidoreductase (EC 1.1.1.3), encoded by MSM_RS00755 or MetaCyc_GHWZ_155_MONOMER.
- H(+) + O-phosphonato-L-homoserine(2-) + ADP <-> ATP + L-homoserine zwitterion in the intracellular. ATP:L-homoserine O-phosphotransferase (EC 2.7.1.39), no gene assigned.
- H(+) + NADH(2-) + 3-phospho-hydroxypyruvate <-> 3-phospho-D-glycerate + NAD(+) in the intracellular. 3-Phospho-D-glycerate:NAD+ 2-oxidoreductase (EC 1.1.1.95), encoded by serA or MetaCyc_GHWZ_463_MONOMER.
- 3-phospho-D-glycerate <-> 2-phospho-D-glycerate in the intracellular. 2-Phospho-D-glycerate 2,3-phosphomutase (EC 5.4.2.1, 5.4.2.4), encoded by MSM_RS00750 or MSM_RS03290 or MetaCyc_GHWZ_154_MONOMER or MetaCyc_GHWZ_669_MONOMER.
- H(+) + 2-phospho-D-glycerate + ADP <-> D-glycerate + ATP in the intracellular. ATP:(R)-glycerate 2-phosphotransferase (EC 2.7.1.165, 2.7.1.31), encoded by MetaCyc_GHWZ_807_MONOMER.
- H(+) + NADH(2-) + lipoylprotein <-> dihydrolipoylprotein + NAD(+) in the intracellular. dihydrolipoylprotein:NAD+ oxidoreductase (EC 1.8.1.4), encoded by MSM_RS03190.
- NH4(+) + dihydrolipoylprotein + (6R)-5,10-methylenetetrahydrofolate <-> (6S)-5,6,7,8-tetrahydrofolate + S(8)-aminomethyldihydrolipoylprotein in the intracellular. S-aminomethyldihydrolipoylprotein:(6S)-tetrahydrofolate aminomethyltransferase (ammonia-forming) (EC 2.1.2.10), encoded by glyA.
- (6R)-5,10-methylenetetrahydrofolate + H2O + glycine <-> L-serine + (6S)-5,6,7,8-tetrahydrofolate in the intracellular. 5,10-Methylenetetrahydrofolate:glycine hydroxymethyltransferase (EC 2.1.2.1), encoded by glyA or MetaCyc_GHWZ_1373_MONOMER.
- H2O + O-phospho-L-serine <-> L-serine + phosphate in the intracellular. O-phospho-L-serine phosphohydrolase (EC 3.1.3.2, 3.1.3.26, 3.1.3.3, 3.1.3.8), encoded by serB or MetaCyc_GHWZ_1247_MONOMER or MetaCyc_GHWZ_732_MONOMER.
- H(+) + CMP + 3-sn-phosphatidyl-L-serine <-> a CDP-diacylglycerol + L-serine in the intracellular. CDP-diacylglycerol:L-serine 3-phosphatidyltransferase (EC 2.7.8.8), encoded by MSM_RS04945 or MetaCyc_GHWZ_1007_MONOMER.
- H2O + D-glyceraldehyde 3-phosphate + L-tryptophan zwitterion <-> L-serine + (1S,2R)-1-C-(indol-3-yl)glycerol 3-phosphate(2-) in the intracellular. L-serine hydro-lyase [adding 1-C-(indol-3-yl)glycerol 3-phosphate; L-tryptophan and glyceraldehyde-3-phosphate-forming] (EC 4.2.1.20), encoded by trpA or trpB or MSM_RS06275 or MetaCyc_GHWZ_1175_MONOMER or MetaCyc_GHWZ_1176_MONOMER or MetaCyc_GHWZ_1278_MONOMER.
- L-serine + glyoxylate <-> glycine + 3-hydroxypyruvate in the intracellular. L-Serine:glyoxylate aminotransferase (EC 2.6.1.45), encoded by glyA.
- O-phosphonato-L-homoserine(2-) + H2O <-> L-threonine zwitterion + phosphate in the intracellular. O-phospho-L-homoserine phosphate-lyase (adding water;L-threonine-forming) (EC 4.2.3.1, 4.2.99.2), encoded by thrC or MetaCyc_GHWZ_215_MONOMER.
- homocysteine zwitterion + betaine <-> N,N-dimethylglycine zwitterion + L-methionine zwitterion in the intracellular. Trimethylaminoacetate:L-homosysteine S-methyltransferase (EC 2.1.1.5), encoded by MSM_RS00490.
- 2-oxoglutarate + O-phospho-L-serine <-> 3-phospho-hydroxypyruvate + L-glutamate in the intracellular. 3-Phosphoserine:2-oxoglutarate aminotransferase (EC 2.6.1.52), no gene assigned.

Genes: MSM_RS00750, MSM_RS03290, MetaCyc_GHWZ_154_MONOMER, MetaCyc_GHWZ_669_MONOMER, serA, MetaCyc_GHWZ_463_MONOMER, MSM_RS04150, MetaCyc_GHWZ_615_MONOMER, MetaCyc_GHWZ_848_MONOMER, serB, MetaCyc_GHWZ_1247_MONOMER, MetaCyc_GHWZ_732_MONOMER, glyA, MetaCyc_GHWZ_1373_MONOMER, thrC, MetaCyc_GHWZ_215_MONOMER, asd, MetaCyc_GHWZ_845_MONOMER, MSM_RS00755, MetaCyc_GHWZ_155_MONOMER, MSM_RS03190, MSM_RS04945, MetaCyc_GHWZ_1007_MONOMER, trpA, trpB, MSM_RS06275, MetaCyc_GHWZ_1175_MONOMER, MetaCyc_GHWZ_1176_MONOMER, MetaCyc_GHWZ_1278_MONOMER, MSM_RS00490, MetaCyc_GHWZ_807_MONOMER